Inositol phosphate metabolism in Staphylococcus aureus subsp aureus 06BA18369
Subsystem of AGORA2 Staphylococcus aureus subsp aureus 06BA18369, a genome-scale metabolic model of Staphylococcus aureus subsp aureus 06BA18369, version 2.01. It holds 3 reactions and 1 gene.

1. Myo-Inositol 1-Phosphatase (MI1PP), EC 3.1.3.25
   Water + 1D-myo-inositol 1-phosphate(2-) => myo-inositol + hydrogenphosphate  (cytosol)
   Genes: B318_RS0105865

2. Myo-Inositol 3-Phosphatase (MI3PP), EC 3.1.3.25
   Water + 1D-myo-inositol 3-phosphate(2-) => myo-inositol + hydrogenphosphate  (cytosol)
   Genes: B318_RS0105865

3. Myo-Inositol 4-Phosphatase (MI4PP), EC 3.1.3.25
   Water + 1D-myo-inositol 4-phosphate(2-) => myo-inositol + hydrogenphosphate  (cytosol)
   Genes: B318_RS0105865